Pyrimidine metabolism in Clostridium sp. CAG:349
Subsystem of 1262797.0 (lanl/friendlyNets), a genome-scale metabolic model of Clostridium sp. CAG:349. It holds 49 reactions and 20 genes.
The model file names no subsystems; reactions are grouped by the subsystem or pathway that their identifiers have in BiGG, VMH, KEGG or MetaCyc, so a group may be only a fragment of its pathway.

1. ATP:CMP phosphotransferase, EC 2.7.4.14, 2.7.4.25
   ATP + CMP + H+ ⇌ ADP + CDP  (cytosol)
   Genes: CDD08988.1

2. ATP:dCMP phosphotransferase, EC 2.7.4.14, 2.7.4.25
   dCMP + ATP + H+ ⇌ dCDP + ADP  (cytosol)
   Genes: CDD08988.1

3. dCTP:cytidine 5'-phosphotransferase, EC 2.7.1.48
   dCTP + Cytidine ⇌ CMP + H+ + dCDP  (cytosol)
   Genes: CDD09317.1

4. dCTP:uridine 5'-phosphotransferase, EC 2.7.1.48
   Uridine + dCTP ⇌ H+ + UMP + dCDP  (cytosol)
   Genes: CDD09317.1

5. dATP:uridine 5'-phosphotransferase, EC 2.7.1.48
   dATP + Uridine ⇌ UMP + dADP + H+  (cytosol)
   Genes: CDD09317.1

6. Uridine 5'-monophosphate phosphohydrolase, EC 3.1.3.5
   H2O + UMP → Phosphate + Uridine  (cytosol)
   Genes: CDD09331.1 or CDD10549.1

7. dTTP:uridine 5'-phosphotransferase, EC 2.7.1.48
   Uridine + TTP → H+ + UMP + dTDP  (cytosol)
   Genes: CDD09317.1

8. dGTP:uridine 5'-phosphotransferase, EC 2.7.1.48
   dGTP + Uridine ⇌ H+ + UMP + dGDP  (cytosol)
   Genes: CDD09317.1

9. ATP:UMP phosphotransferase, EC 2.7.4.14, 2.7.4.22, 2.7.4.4
   ATP + H+ + UMP ⇌ ADP + UDP  (cytosol)
   Genes: CDD08913.1

10. dUTP:uridine 5'-phosphotransferase, EC 2.7.1.48
   Uridine + dUTP ⇌ H+ + UMP + dUDP  (cytosol)
   Genes: CDD09317.1

11. ITP:uridine 5'-phosphotransferase, EC 2.7.1.48
   ITP + Uridine ⇌ H+ + IDP + UMP  (cytosol)
   Genes: CDD09317.1

12. ITP:cytidine 5'-phosphotransferase, EC 2.7.1.48
   ITP + Cytidine ⇌ IDP + CMP + H+  (cytosol)
   Genes: CDD09317.1

13. dUTP:cytidine 5'-phosphotransferase, EC 2.7.1.48
   dUTP + Cytidine ⇌ dUDP + CMP + H+  (cytosol)
   Genes: CDD09317.1

14. ATP:dUMP phosphotransferase, EC 2.7.4.4, 2.7.4.9
   ATP + H+ + dUMP ⇌ ADP + dUDP  (cytosol)
   Genes: CDD10441.1

15. dGTP:cytidine 5'-phosphotransferase, EC 2.7.1.48
   dGTP + Cytidine ⇌ CMP + H+ + dGDP  (cytosol)
   Genes: CDD09317.1

16. ATP:dTMP phosphotransferase, EC 2.7.4.12, 2.7.4.13, 2.7.4.9
   ATP + H+ + dTMP ⇌ ADP + dTDP  (cytosol)
   Genes: CDD10441.1

17. ATP:dTDP phosphotransferase, EC 2.7.4.6
   ATP + dTDP → ADP + TTP  (cytosol)

18. dTTP:cytidine 5'-phosphotransferase, EC 2.7.1.48
   TTP + Cytidine → CMP + H+ + dTDP  (cytosol)
   Genes: CDD09317.1

19. UTP:uridine 5'-phosphotransferase, EC 2.7.1.48
   UTP + Uridine → UDP + H+ + UMP  (cytosol)
   Genes: CDD09317.1

20. Uridine:phosphate alpha-D-ribosyltransferase, EC 2.4.2.2, 2.4.2.3
   Phosphate + Uridine ⇌ Uracil + Ribose 1-phosphate  (cytosol)
   Genes: CDD10683.1

21. UMP:diphosphate phospho-alpha-D-ribosyltransferase, EC 2.4.2.9
   Uracil + PRPP → PPi + H+ + UMP  (cytosol)
   Genes: CDD09680.1 and CDD09676.1

22. deoxyuridine:orthophosphate 2-deoxy-D-ribosyltransferase, EC 2.4.2.1, 2.4.2.23, 2.4.2.3
   Phosphate + Deoxyuridine ⇌ Uracil + deoxyribose-1-phosphate  (cytosol)
   Genes: CDD10683.1 or CDD10677.1

23. thymidine:phosphate deoxy-alpha-D-ribosyltransferase, EC 2.4.2.2, 2.4.2.4
   Thymidine + Phosphate ⇌ Thymine + deoxyribose-1-phosphate  (cytosol)
   Genes: CDD10683.1

24. Cytidine:orthophosphate alpha-D-ribosyltransferase, EC 2.4.2.2
   Phosphate + Cytidine ⇌ Cytosine + Ribose 1-phosphate  (cytosol)
   Genes: CDD10683.1

25. GTP:uridine 5'-phosphotransferase, EC 2.7.1.48
   GTP + Uridine → GDP + H+ + UMP  (cytosol)
   Genes: CDD09317.1

26. ATP:uridine 5'-phosphotransferase, EC 2.7.1.48
   ATP + Uridine → ADP + H+ + UMP  (cytosol)
   Genes: CDD09317.1

27. dATP:cytidine 5'-phosphotransferase, EC 2.7.1.48
   dATP + Cytidine ⇌ CMP + H+ + dADP  (cytosol)
   Genes: CDD09317.1

28. 2'-Deoxycytidine 5'-monophosphate phosphohydrolase, EC 3.1.3.-, 3.1.3.5
   H2O + dCMP → Deoxycytidine + Phosphate  (cytosol)
   Genes: CDD09331.1 or CDD10549.1

29. Deoxycytidine aminohydrolase, EC 3.5.4.14, 3.5.4.5
   H2O + H+ + Deoxycytidine → NH3 + Deoxyuridine  (cytosol)
   Genes: CDD10681.1

30. ATP:deoxyuridine 5'-phosphotransferase, EC 2.7.1.21
   Deoxyuridine + ATP → ADP + H+ + dUMP  (cytosol)
   Genes: CDD09318.1

31. 2'-Deoxyuridine 5'-monophosphate phosphohydrolase, EC 3.1.3.5
   H2O + dUMP → Phosphate + Deoxyuridine  (cytosol)
   Genes: CDD09331.1 or CDD10549.1

32. 5,10-Methylenetetrahydrofolate:dUMP C-methyltransferase, EC 2.1.1.45
   5-10-Methylenetetrahydrofolate + dUMP → dTMP + Dihydrofolate  (cytosol)
   Genes: CDD10560.1

33. Thymidylate 5'-phosphohydrolase, EC 3.1.3.35, 3.1.3.5
   dTMP + H2O → Phosphate + Thymidine  (cytosol)
   Genes: CDD09331.1 or CDD10549.1

34. ATP:thymidine 5'-phosphotransferase, EC 2.7.1.21
   ATP + Thymidine → ADP + H+ + dTMP  (cytosol)
   Genes: CDD09318.1

35. dCMP aminohydrolase, EC 3.5.4.12
   H2O + H+ + dCMP → dUMP + NH3  (cytosol)
   Genes: CDD09666.1

36. (S)-Dihydroorotate amidohydrolase, EC 3.5.2.3
   S-Dihydroorotate + H2O ⇌ N-Carbamoyl-L-aspartate + H+  (cytosol)
   Genes: CDD10318.1

37. Cytidine-5'-monophosphate phosphohydrolase, EC 3.1.3.5, 3.1.3.91
   H2O + CMP → Phosphate + Cytidine  (cytosol)
   Genes: CDD09331.1 or CDD10549.1

38. GTP:cytidine 5'-phosphotransferase, EC 2.7.1.-, 2.7.1.48
   GTP + Cytidine → GDP + CMP + H+  (cytosol)
   Genes: CDD09317.1

39. ATP:cytidine 5'-phosphotransferase, EC 2.7.1.-, 2.7.1.213, 2.7.1.48
   ATP + Cytidine → ADP + CMP + H+  (cytosol)
   Genes: CDD09317.1

40. UTP:cytidine 5'-phosphotransferase, EC 2.7.1.48
   UTP + Cytidine → UDP + CMP + H+  (cytosol)
   Genes: CDD09317.1

41. Cytidine aminohydrolase, EC 3.5.4.5
   H2O + H+ + Cytidine → NH3 + Uridine  (cytosol)
   Genes: CDD10681.1

42. ATP:UDP phosphotransferase, EC 2.7.4.6
   ATP + UDP → ADP + UTP  (cytosol)

43. Uridine triphosphate pyrophosphohydrolase, EC 3.6.1.19, 3.6.1.8
   H2O + UTP → PPi + 2 H+ + UMP  (cytosol)
   Genes: CDD09658.1

44. UTP:L-glutamine amido-ligase (ADP-forming), EC 6.3.4.2
   H2O + ATP + L-Glutamine + UTP → ADP + Phosphate + L-Glutamate + CTP + 2 H+  (cytosol)
   Genes: CDD09453.1

45. 2'-Deoxyuridine 5'-triphosphate:oxydized-thioredoxin 2'-oxidoreductase, EC 1.17.4.2
   trdrd + CTP → trdox + H2O + dCTP  (cytosol)
   Genes: CDD09262.1

46. NADPH:oxidized-thioredoxin oxidoreductase, EC 1.6.4.5, 1.8.1.9
   NADPH + H+ + trdox ⇌ NADP + trdrd  (cytosol)
   Genes: CDD09263.1 or CDD09917.1

47. 2'-Deoxyuridine 5'-triphosphate:oxydized-thioredoxin 2'-oxidoreductase, EC 1.17.4.2
   UTP + trdrd → H2O + dUTP + trdox  (cytosol)
   Genes: CDD09262.1

48. CTP diphosphohydrolase (diphosphate-forming), EC 3.6.1.-, 3.6.1.65, 3.6.1.8
   H2O + CTP → PPi + CMP + 2 H+  (cytosol)
   Genes: CDD09658.1

49. UTP:ammonia ligase(ADP-forming), EC 6.3.4.2
   ATP + NH3 + UTP → ADP + Phosphate + CTP + 2 H+  (cytosol)
   Genes: CDD09453.1